Citric acid cycle in Acinetobacter baumannii NIPH 1362
Subsystem of AGORA2 Acinetobacter baumannii NIPH 1362, a genome-scale metabolic model of Acinetobacter baumannii NIPH 1362, version 2.01. It holds 19 reactions and 22 genes.

reaction | equation | compartment | EC | gene rule | PMID
SUCD4: succinate dehyrdogenase | Flavin adenine dinucleotide reduced + Ubiquinone-8 ⇌ Flavin adenine dinucleotide oxidized + Ubiquinol-8 | cytosol | 1.3.99.1 | (F982_RS19030 and F982_RS19035) or F982_RS19045 or F982_RS19040 | -
3CARLPDH: 3-Carboxy-1-hydroxypropyl-ThPP:lipoamide | 3-Carboxy-1-hydroxypropyl-ThPP + lipoamide ⇌ S-Succinyldihydrolipoamide + Thiamine diphosphate | cytosol | 1.2.4.2 | 1217642.3.2933_13.peg or 1217642.3.2934_12.peg or 1217642.3.2935_11.peg | -
r0163c: 2-oxoglutarate dehydrogenase | 2-Oxoglutarate + proton + Thiamine diphosphate → 3-Carboxy-1-hydroxypropyl-ThPP + Carbon dioxide | cytosol | 1.2.4.2 | 1217642.3.2933_13.peg or 1217642.3.2934_12.peg or 1217642.3.2935_11.peg | -
ACONTa: aconitase (half-reaction A, Citrate hydro-lyase) | Citrate ⇌ cis-Aconitate + Water | cytosol | 4.2.1.3 | F982_RS07635 or (F982_RS07635 and F982_RS16215) | -
ACONTb: aconitase (half-reaction B, Isocitrate hydro-lyase) | cis-Aconitate + Water ⇌ Isocitrate | cytosol | 4.2.1.3 | F982_RS07635 or (F982_RS07635 and F982_RS16215) | -
ICDHy: Isocitrate Dehydrogenase (NADP) | Isocitrate + Nicotinamide adenine dinucleotide phosphate → 2-Oxoglutarate + Carbon dioxide + Nicotinamide adenine dinucleotide phosphate - reduced | cytosol | 1.1.1.42 | 1217642.3.201_10.peg or 1217642.3.201_10.peg or 1217642.3.203_7.peg | -
ICL: Isocitrate lyase | Isocitrate → glyoxylate + Succinate | cytosol | 4.1.3.1 | 1217642.3.1962_41.peg | -
SUCD1i: succinate dehydrogenase | Flavin adenine dinucleotide oxidized + Succinate → Flavin adenine dinucleotide reduced + Fumarate | cytosol | - | - | -
FRD7: fumarate reductase | Fumarate + Ubiquinol-8 → Ubiquinone-8 + Succinate | cytosol | 1.3.99.1 | - | -
SUCDi: succinate dehydrogenase (irreversible) | Ubiquinone-8 + Succinate → Fumarate + Ubiquinol-8 | cytosol | 1.3.5.2 | 1217642.3.2939_33.peg or 1217642.3.2940_29.peg | -
FUM: Fumarase | Fumarate + Water ⇌ L-malate | cytosol | 4.2.1.2 | 1217642.3.2446_34.peg or 1217642.3.833_36.peg | -
MALFADOi: (S)-Malate:FAD oxidoreductase, irreversible | Flavin adenine dinucleotide oxidized + L-malate → Flavin adenine dinucleotide reduced + Oxaloacetate | cytosol | - | F982_RS14550 | -
CS: citrate synthase | Acetyl-CoA + Water + Oxaloacetate → Citrate + Coenzyme A + proton | cytosol | 2.3.3.1, 2.3.3.16, 2.3.3.3 | - | -
OAASr: Oxaloacetate synthase, reversible | Citrate + Coenzyme A + proton ⇌ Acetyl-CoA + Water + Oxaloacetate | cytosol | 2.3.3.1, 2.3.3.3, 4.1.3.7 | 1217642.3.2941.peg | -
MDH: Malate Dehydrogenase | L-malate + Nicotinamide adenine dinucleotide ⇌ proton + Nicotinamide adenine dinucleotide - reduced + Oxaloacetate | cytosol | 1.1.1.299, 1.1.1.37 | 1217642.3.3202_38.peg | -
ME1: malic enzyme (NAD) | L-malate + Nicotinamide adenine dinucleotide → Carbon dioxide + Nicotinamide adenine dinucleotide - reduced + Pyruvate | cytosol | 1.1.1.38 | F982_RS18190 | -
SUCDimq: succinate dehydrogenase (irreversible) (menaquinone8) | Menaquinone 8 + Succinate → Fumarate + Menaquinol 8 | cytosol | - | 1217642.3.2939_33.peg or 1217642.3.2940_29.peg | -
SUCOAS: succinyl-CoA synthetase (ADP-forming) | ATP + Coenzyme A + Succinate ⇌ ADP + hydrogenphosphate + Succinyl-CoA | cytosol | 6.2.1.5 | 1217642.3.2931_20.peg or 1217642.3.2932_21.peg | -
r0556ci: succinyl-CoA:enzyme N6-(dihydrolipoyl)lysine S-succinyltransferase, irreversible | dihydrolipoamide + Succinyl-CoA → S-Succinyldihydrolipoamide + Coenzyme A | cytosol | - | 1217642.3.2933_13.peg or 1217642.3.2934_12.peg or 1217642.3.2935_11.peg | -